# Carbon fixation pathways in prokaryotes - Bartonella sp. WD16.2
KEGG pathway barw00720
Organism: Bartonella sp. WD16.2 (Prokaryotes > Bacteria > Alphaproteobacteria > Bartonella)
Genes are placed on KEGG's reference pathway by orthology. The organism may not use every step.
Class: Metabolism > Energy metabolism

Reductive citrate cycle (Arnon-Buchanan cycle) (module M00173, partly present)
Step 1: Acetyl-CoA => Pyruvate. Reaction R01196 or R10866. No gene is listed for this step.
Step 2: Pyruvate => Phosphoenolpyruvate. ATP + Pyruvate + Orthophosphate <=> AMP + Phosphoenolpyruvate + Diphosphate (R00206, EC 2.7.9.1). Catalysed by pyruvate, orthophosphate dikinase: BWD162_002710.
Step 3: Phosphoenolpyruvate => Oxaloacetate. Reaction R00345. No gene is listed for this step.
Step 4: Oxaloacetate => (S)-Malate. (S)-Malate + NAD+ <=> Oxaloacetate + NADH + H+ (R00342, EC 1.1.1.37). Catalysed by malate dehydrogenase: BWD162_014600.
Step 5: (S)-Malate <=> Fumarate. (S)-Malate <=> Fumarate + H2O (R01082, EC 4.2.1.2). Catalysed by fumarate hydratase, class II: BWD162_012410.
Step 6: Fumarate <=> Succinate. Quinone + Succinate <=> Hydroquinone + Fumarate (R02164, EC 1.3.5.1). Catalysed by succinate dehydrogenase flavoprotein subunit: BWD162_013870; succinate dehydrogenase iron-sulfur subunit: BWD162_013860; succinate dehydrogenase cytochrome b subunit: BWD162_013890; succinate dehydrogenase membrane anchor subunit: BWD162_013880.
Step 7: Succinate => Succinyl-CoA. ATP + Succinate + CoA <=> ADP + Orthophosphate + Succinyl-CoA (R00405, EC 6.2.1.5). Catalysed by succinyl-CoA synthetase alpha subunit: BWD162_014580; succinyl-CoA synthetase beta subunit: BWD162_014590.
Step 8: Succinyl-CoA => 2-Oxoglutarate. Reaction R01197. No gene is listed for this step.
Step 9: 2-Oxoglutarate => Isocitrate. Isocitrate + NADP+ <=> 2-Oxoglutarate + CO2 + NADPH + H+ (R00267, EC 1.1.1.42). Catalysed by isocitrate dehydrogenase: BWD162_007980.
Step 10: Isocitrate => cis-Aconitate. Isocitrate <=> cis-Aconitate + H2O (R01900, EC 4.2.1.3). Catalysed by aconitate hydratase A / 2-methylisocitrate dehydratase: BWD162_015810.
Step 11: cis-Aconitate => Citrate. Citrate <=> cis-Aconitate + H2O (R01325, EC 4.2.1.3). Catalysed by aconitate hydratase A / 2-methylisocitrate dehydratase: BWD162_015810.
Step 12: Citrate => (3S)-Citryl-CoA. Reaction R01322. No gene is listed for this step.
Step 13: (3S)-Citryl-CoA => Oxaloacetate + Acetyl-CoA. Reaction R00354. No gene is listed for this step.

Further reactions
- Acetyl-CoA => Malonyl-CoA. ATP + Acetyl-CoA + HCO3- <=> ADP + Orthophosphate + Malonyl-CoA (R00742, EC 6.4.1.2). Catalysed by acetyl-CoA carboxylase, biotin carboxylase subunit: BWD162_005700; acetyl-CoA carboxylase carboxyl transferase subunit alpha: BWD162_014380; acetyl-CoA carboxylase carboxyl transferase subunit beta: BWD162_015080; acetyl-CoA carboxylase biotin carboxyl carrier protein: BWD162_005710.
- 10-Formyltetrahydrofolate => 5,10-Methenyltetrahydrofolate. 5,10-Methenyltetrahydrofolate + H2O <=> 10-Formyltetrahydrofolate + H+ (R01655, EC 3.5.4.9). Catalysed by methylenetetrahydrofolate dehydrogenase (NADP+) / methenyltetrahydrofolate cyclohydrolase: BWD162_001340.
- 5,10-Methenyltetrahydrofolate => 5,10-Methylenetetrahydrofolate. 5,10-Methylenetetrahydrofolate + NADP+ <=> 5,10-Methenyltetrahydrofolate + NADPH (R01220, EC 1.5.1.5). Catalysed by methylenetetrahydrofolate dehydrogenase (NADP+) / methenyltetrahydrofolate cyclohydrolase: BWD162_001340.
